Common Pathway For Synthesis of Aromatic Compounds (DAHP synthase to chorismate) in Campylobacter jejuni subsp. jejuni
Subsystem of Campylobacter_jejuni_subsp._jejuni_84-25_SEED_model (yw595/SEED), a genome-scale metabolic model of Campylobacter jejuni subsp. jejuni. It holds 7 reactions and 8 genes.

- NADP + Shikimate ⇌ NADPH + H+ + 3-Dehydroshikimate in the cytosol. Shikimate:NADP+ 5-oxidoreductase (EC 1.1.1.282), encoded by peg.157.
- H2O + Phosphoenolpyruvate + D-Erythrose4-phosphate → Phosphate + H+ + DAHP in the cytosol. Phosphoenolpyruvate:D-erythrose-4-phosphate (EC 4.1.2.15), encoded by (peg.1469) or (peg.245).
- DAHP → Phosphate + H+ + 5-Dehydroquinate in the cytosol. 2-Dehydro-3-deoxy-D-arabino-heptonate 7-phosphate phosphate-lyase (EC 4.2.3.4), encoded by peg.1385.
- 5-Dehydroquinate → H2O + 3-Dehydroshikimate in the cytosol. 3-Dehydroquinate hydro-lyase (EC 4.2.1.10), encoded by peg.89.
- ATP + Shikimate ⇌ ADP + 3-phosphoshikimate in the cytosol. ATP:shikimate 3-phosphotransferase (EC 2.7.1.71), encoded by peg.175.
- Phosphoenolpyruvate + 3-phosphoshikimate ⇌ Phosphate + H+ + 5-O--1-Carboxyvinyl-3-phosphoshikimate in the cytosol. Phosphoenolpyruvate:3-phosphoshikimate (EC 2.5.1.19), encoded by peg.462.
- 5-O--1-Carboxyvinyl-3-phosphoshikimate → Phosphate + H+ + Chorismate in the cytosol. 5-O-(1-Carboxyvinyl)-3-phosphoshikimate phosphate-lyase (EC 4.2.3.5), encoded by peg.692.

Genes: peg.157, peg.462, peg.1385, peg.89, peg.1469, peg.245, peg.692, peg.175